Histidine metabolism in an organism or community that the file does not name
Subsystem of MEint885_SEED_model (celawson87/reverseEcology), a genome-scale metabolic model of an organism or community that the file does not name. It holds 11 reactions and 11 genes.
The model file names no subsystems; reactions are grouped by the subsystem or pathway that their identifiers have in BiGG, VMH, KEGG or MetaCyc, so a group may be only a fragment of its pathway.

- H2O + L-histidinol-phosphate => L-Histidinol + H+ + Phosphate in the cytosol_0. L-Histidinol-phosphate phosphohydrolase (EC 3.1.3.15), encoded by kb|g.261705.CDS.207.
- L-Histidinol + NAD <=> L-Histidinal + H+ + NADH in the cytosol_0. L-Histidinol:NAD+ oxidoreductase (EC 1.1.1.23), encoded by kb|g.261705.CDS.49.
- L-Histidinal + H2O + NAD => 2 H+ + L-Histidine + NADH in the cytosol_0. L-Histidinal:NAD+ oxidoreductase (EC 1.1.1.23), encoded by kb|g.261705.CDS.49.
- Imidazole acetaldehyde + H2O + NAD => 2 H+ + NADH + 4-Imidazoleacetate in the cytosol_0. Imidazole acetaldehyde:NAD+ oxidoreductase (EC 1.2.1.3), encoded by kb|g.261705.CDS.805.
- L-histidinol-phosphate + 2-Oxoglutarate <=> imidazole acetol-phosphate + L-Glutamate in the cytosol_0. 5-Amino-2-oxopentanoate:2-oxoglutarate aminotransferase (EC 2.6.1.9), encoded by kb|g.261705.CDS.50 and unknown gene.
- ATP + PRPP => PPi + Phosphoribosyl-ATP in the cytosol_0. 1-(5-Phospho-D-ribosyl)-ATP:pyrophosphate phosphoribosyl-transferase (EC 2.4.2.17), encoded by kb|g.261705.CDS.684.
- H2O + Phosphoribosyl-ATP => Phosphoribosyl-AMP + PPi in the cytosol_0. Phosphoribosyl-ATP pyrophosphohydrolase (EC 3.6.1.31), encoded by (kb|g.261705.CDS.683 or kb|g.261705.CDS.55) and kb|g.261705.CDS.55.
- H2O + Phosphoribosyl-AMP <=> phosphoribosylformiminoaicar-phosphate in the cytosol_0. 1-(5-phospho-D-ribosyl)-AMP 1,6-hydrolase (EC 3.5.4.19), encoded by (kb|g.261705.CDS.683 or kb|g.261705.CDS.55) and kb|g.261705.CDS.55.
- phosphoribosylformiminoaicar-phosphate <=> phosphoribulosylformimino-AICAR-phosphate in the cytosol_0. N-(5'-Phospho-D-ribosylformimino)-5-amino-1- (EC 5.3.1.16), encoded by kb|g.261705.CDS.53.
- phosphoribulosylformimino-AICAR-phosphate + L-Glutamine => H+ + AICAR + L-Glutamate + D-erythro-imidazol-glycerol-phosphate in the cytosol_0. Imidazole-glycerol-3-phosphate synthase (EC 2.4.2.-, 4.1.3.-, 4.3.2.10), encoded by kb|g.261705.CDS.54 and kb|g.261705.CDS.52.
- D-erythro-imidazol-glycerol-phosphate => imidazole acetol-phosphate + H2O in the cytosol_0. D-erythro-1-(Imidazol-4-yl)glycerol 3-phosphate hydro-lyase (EC 4.2.1.19), encoded by kb|g.261705.CDS.51.

Genes: kb|g.261705.CDS.207, kb|g.261705.CDS.805, kb|g.261705.CDS.683, kb|g.261705.CDS.55, kb|g.261705.CDS.53, kb|g.261705.CDS.50, kb|g.261705.CDS.49, kb|g.261705.CDS.51, kb|g.261705.CDS.684, kb|g.261705.CDS.54, kb|g.261705.CDS.52